One subsystem of 16bestgem Ectocarpus sp7, a genome-scale metabolic model of Ectocarpus: 6 reactions and 39 genes.

1. 1-phosphatidyl-1D-myo-inositol-3,4,5-trisphosphate 3-phosphohydrolase
   1-phosphatidyl-1D-myo-inositol 3,4,5-trisphosphate + H2O => a 1-phosphatidyl-1D-myo-inositol 4,5-bisphosphate + phosphate  (cytosol)
   Genes: (Ec_21_001950_1) or (Ec_21_001920_1) or (Ec_21_001950_1 and Ec_21_001920_1) or (Ec_03_001070_1)

2. IP3 phosphatase
   a 1-phosphatidyl-1D-myo-inositol 4,5-bisphosphate + H2O => a 1-phosphatidyl-1D-myo-inositol 4-phosphate + phosphate  (cytosol)
   Genes: (Ec_16_002520_1) or (Ec_08_005620_1 and Ec_27_003840_1) or (Ec_11_003580_1) or (Ec_08_002390_1) or (Ec_26_000170_1 and Ec_26_000170_3 and Ec_09_000920_1) or (Ec_08_005620_1) or (Ec_27_003840_1) or (Ec_11_006280_1) or (Ec_26_000170_3 and Ec_26_000170_1) or (Ec_27_004180_1) or (Ec_01_004620_1) or (Ec_09_000920_1) or (Ec_23_000480_1) or (Ec_16_002530_1) or (Ec_02_000210_1)

3. phosphatidylinositol-3,4,5-trisphosphate 5-phosphatase
   1-phosphatidyl-1D-myo-inositol 3,4,5-trisphosphate + H2O => a 1-phosphatidyl-1D-myo-inositol 3,4-bisphosphate + phosphate  (cytosol)
   Genes: (Ec_27_003840_1) or (Ec_21_001920_1) or (Ec_11_006280_1) or (Ec_16_002520_1) or (Ec_08_005620_1 and Ec_27_003840_1) or (Ec_21_001950_1 and Ec_21_001920_1)

4. 1-phosphatidyl-1D-myo-inositol-3,4-bisphosphate 4-phosphohydrolase
   a 1-phosphatidyl-1D-myo-inositol 3,4-bisphosphate + H2O => a 1-phosphatidyl-1D-myo-inositol 3-phosphate + phosphate  (cytosol)
   Genes: Ec_25_000690_1

5. 1-phosphatidyl-1D-myo-inositol-3-phosphate 3-phosphohydrolase
   a 1-phosphatidyl-1D-myo-inositol 3-phosphate + H2O => a 1-phosphatidyl-1D-myo-inositol + phosphate  (cytosol)
   Genes: (Ec_24_002770_1) or (Ec_20_002280_1) or (Ec_13_000360_1) or (Ec_08_002390_1) or (Ec_26_006540_1) or (Ec_20_000660_1) or (Ec_05_002630_2 and Ec_05_002630_1) or (Ec_26_006130_1) or (Ec_04_004980_1) or (Ec_24_002650_1) or (Ec_24_002760_1) or (Ec_05_002630_3 and Ec_20_002280_2) or (Ec_03_004420_1) or (Ec_11_006280_1) or (Ec_05_002630_3) or (Ec_12_000980_1 and Ec_24_001910_1) or (Ec_02_001650_1 and Ec_02_001650_3 and Ec_02_001650_2) or (Ec_27_000910_1) or (Ec_13_000360_2)

6. RXN-10947
   a 1-phosphatidyl-1D-myo-inositol 3,4-bisphosphate + H2O => a 1-phosphatidyl-1D-myo-inositol 4-phosphate + phosphate  (cytosol)
   Genes: (Ec_21_001920_1) or (Ec_21_001950_1) or (Ec_21_001950_1 and Ec_21_001920_1) or (Ec_03_001070_1)

Subsystem: 3-phosphoinositide degradation